Pathway: Citrate cycle (TCA cycle) - Leclercia sp. LSNIH3
KEGG pathway leh00020
Organism: Leclercia sp. LSNIH3 (Prokaryotes > Bacteria > Enterobacteria > Leclercia)
Genes are placed on KEGG's reference pathway by orthology. The organism may not use every step.
Class: Metabolism > Carbohydrate metabolism

The citrate cycle (TCA cycle, Krebs cycle) is an important aerobic pathway for the final steps of the oxidation of carbohydrates and fatty acids. The cycle starts with acetyl-CoA, the activated form of acetate, derived from glycolysis and pyruvate oxidation for carbohydrates and from beta oxidation of fatty acids. The two-carbon acetyl group in acetyl-CoA is transferred to the four-carbon compound of oxaloacetate to form the six-carbon compound of citrate. In a series of reactions two carbons in citrate are oxidized to CO2 and the reaction pathway supplies NADH for use in the oxidative phosphorylation and other metabolic processes. The pathway also supplies important precursor metabolites including 2-oxoglutarate. At the end of the cycle the remaining four-carbon part is transformed back to oxaloacetate. According to the genome sequence data, many organisms seem to lack genes for the full cycle, but contain genes for specific segments.

Citrate cycle (TCA cycle, Krebs cycle) (module M00009, complete in this genome):
1) Acetyl-CoA + Oxaloacetate <=> Citrate. Citrate + CoA <=> Acetyl-CoA + H2O + Oxaloacetate (R00351, EC 2.3.3.1). Catalysed by citrate synthase: gltA (C3F35_05125).
2) Citrate <=> Isocitrate. Citrate <=> cis-Aconitate + H2O (R01325, EC 4.2.1.3). Catalysed by aconitate hydratase: C3F35_03320, acnA (C3F35_21820); aconitate hydratase 2 / 2-methylisocitrate dehydratase: acnB (C3F35_07880). Then: Isocitrate <=> cis-Aconitate + H2O (R01900, EC 4.2.1.3). Catalysed by aconitate hydratase: C3F35_03320, acnA; aconitate hydratase 2 / 2-methylisocitrate dehydratase: acnB. Alternatively: Citrate <=> Isocitrate (R01324, EC 4.2.1.3). Catalysed by aconitate hydratase: C3F35_03320, acnA; aconitate hydratase 2 / 2-methylisocitrate dehydratase: acnB.
3) Isocitrate => 2-Oxoglutarate. Isocitrate + NADP+ <=> Oxalosuccinate + NADPH + H+ (R01899, EC 1.1.1.42). Catalysed by isocitrate dehydrogenase: C3F35_02530. Then: Oxalosuccinate <=> 2-Oxoglutarate + CO2 (R00268, EC 1.1.1.42). Catalysed by isocitrate dehydrogenase: C3F35_02530. Alternatively: Isocitrate + NADP+ <=> 2-Oxoglutarate + CO2 + NADPH + H+ (R00267, EC 1.1.1.42). Catalysed by isocitrate dehydrogenase: C3F35_02530.
4) 2-Oxoglutarate + Enzyme N6-(lipoyl)lysine => [Dihydrolipoyllysine-residue succinyltransferase] S-succinyldihydrolipoyllysine. 2-Oxoglutarate + Thiamin diphosphate <=> 3-Carboxy-1-hydroxypropyl-ThPP + CO2 (R00621, EC 1.2.4.2). Catalysed by 2-oxoglutarate dehydrogenase E1 component: C3F35_05095. Then: 3-Carboxy-1-hydroxypropyl-ThPP + Enzyme N6-(lipoyl)lysine <=> [Dihydrolipoyllysine-residue succinyltransferase] S-succinyldihydrolipoyllysine + Thiamin diphosphate (R03316, EC 1.2.4.2). Catalysed by 2-oxoglutarate dehydrogenase E1 component: C3F35_05095. Alternatively: 2-Oxoglutarate + Enzyme N6-(lipoyl)lysine <=> [Dihydrolipoyllysine-residue succinyltransferase] S-succinyldihydrolipoyllysine + CO2 (R01700, EC 1.2.4.2). Catalysed by 2-oxoglutarate dehydrogenase E1 component: C3F35_05095.
5) [Dihydrolipoyllysine-residue succinyltransferase] S-succinyldihydrolipoyllysine <=> Succinyl-CoA + Enzyme N6-(dihydrolipoyl)lysine. Succinyl-CoA + Enzyme N6-(dihydrolipoyl)lysine <=> CoA + [Dihydrolipoyllysine-residue succinyltransferase] S-succinyldihydrolipoyllysine (R02570, EC 2.3.1.61). Catalysed by 2-oxoglutarate dehydrogenase E2 component (dihydrolipoamide succinyltransferase): C3F35_05090.
6) Enzyme N6-(dihydrolipoyl)lysine <=> Enzyme N6-(lipoyl)lysine. Enzyme N6-(dihydrolipoyl)lysine + NAD+ <=> Enzyme N6-(lipoyl)lysine + NADH + H+ (R07618, EC 1.8.1.4). Catalysed by dihydrolipoyl dehydrogenase: lpdA (C3F35_07900).
7) Succinyl-CoA <=> Succinate. ATP + Succinate + CoA <=> ADP + Orthophosphate + Succinyl-CoA (R00405, EC 6.2.1.5). Catalysed by succinyl-CoA synthetase alpha subunit: C3F35_05080; succinyl-CoA synthetase beta subunit: C3F35_05085.
8) Succinate <=> Fumarate. Quinone + Succinate <=> Hydroquinone + Fumarate (R02164, EC 1.3.5.1). Catalysed by succinate dehydrogenase flavoprotein subunit: C3F35_05105; succinate dehydrogenase iron-sulfur subunit: sdhB (C3F35_05100); succinate dehydrogenase cytochrome b subunit: sdhC (C3F35_05115); succinate dehydrogenase membrane anchor subunit: sdhD (C3F35_05110); succinate dehydrogenase flavoprotein subunit: C3F35_09825; succinate dehydrogenase iron-sulfur subunit: C3F35_09830; succinate dehydrogenase subunit C: C3F35_09835; succinate dehydrogenase subunit D: C3F35_09840.
9) Fumarate <=> (S)-Malate. (S)-Malate <=> Fumarate + H2O (R01082, EC 4.2.1.2). Catalysed by fumarate hydratase D: C3F35_01810; fumarate hydratase, class I: C3F35_01430; fumarate hydratase, class II: fumC (C3F35_01425).
10) (S)-Malate => Oxaloacetate. (S)-Malate + NAD+ <=> Oxaloacetate + NADH + H+ (R00342, EC 1.1.1.37). Catalysed by malate dehydrogenase: C3F35_14355. Alternatively: (S)-Malate + Quinone <=> Oxaloacetate + Hydroquinone (R00361, EC 1.1.5.4). Catalysed by malate dehydrogenase (quinone): mqo (C3F35_19195).

Pyruvate oxidation, pyruvate => acetyl-CoA (module M00307, complete in this genome):
1) Pyruvate + Thiamin diphosphate => 2-(alpha-Hydroxyethyl)thiamine diphosphate. Pyruvate + Thiamin diphosphate <=> 2-(alpha-Hydroxyethyl)thiamine diphosphate + CO2 (R00014, EC 1.2.4.1). Catalysed by pyruvate dehydrogenase E1 component: aceE (C3F35_07910).
2) 2-(alpha-Hydroxyethyl)thiamine diphosphate + Enzyme N6-(lipoyl)lysine <=> [Dihydrolipoyllysine-residue acetyltransferase] S-acetyldihydrolipoyllysine + Thiamin diphosphate (R03270, EC 1.2.4.1). Catalysed by pyruvate dehydrogenase E1 component: aceE.
3) [Dihydrolipoyllysine-residue acetyltransferase] S-acetyldihydrolipoyllysine <=> Acetyl-CoA + Enzyme N6-(dihydrolipoyl)lysine. Acetyl-CoA + Enzyme N6-(dihydrolipoyl)lysine <=> CoA + [Dihydrolipoyllysine-residue acetyltransferase] S-acetyldihydrolipoyllysine (R02569, EC 2.3.1.12). Catalysed by pyruvate dehydrogenase E2 component (dihydrolipoyllysine-residue acetyltransferase): aceF (C3F35_07905).
Alternative to steps 1-3: Pyruvate => Acetyl-CoA. Pyruvate + CoA + NAD+ <=> Acetyl-CoA + CO2 + NADH + H+ (R00209, EC 1.2.1.104). Catalysed by pyruvate dehydrogenase E1 component: aceE; dihydrolipoyl dehydrogenase: lpdA; pyruvate dehydrogenase E2 component (dihydrolipoyllysine-residue acetyltransferase): aceF. Alternatively: 2 Reduced ferredoxin + Acetyl-CoA + CO2 + 2 H+ <=> 2 Oxidized ferredoxin + Pyruvate + CoA (R01196, EC 1.2.7.1). Catalysed by pyruvate-ferredoxin/flavodoxin oxidoreductase: nifJ (C3F35_22245). Alternatively: Pyruvate + CoA + Oxidized flavodoxin <=> Acetyl-CoA + CO2 + Reduced flavodoxin (R10866, EC 1.2.8.1). Catalysed by pyruvate-ferredoxin/flavodoxin oxidoreductase: nifJ.
4) Enzyme N6-(dihydrolipoyl)lysine <=> Enzyme N6-(lipoyl)lysine. Reaction R07618 (lpdA), as in step 6 of module M00009.

Further reactions:
Oxaloacetate => Phosphoenolpyruvate. ATP + Oxaloacetate <=> ADP + Phosphoenolpyruvate + CO2 (R00341, EC 4.1.1.49). Catalysed by phosphoenolpyruvate carboxykinase (ATP): pckA (C3F35_13555).

Compounds on the reference map, across all species:
Pyruvate; Acetyl-CoA; 2-Oxoglutarate; Oxaloacetate; Succinate; Thiamin diphosphate; Phosphoenolpyruvate; Succinyl-CoA; Fumarate; (S)-Malate; Citrate; Isocitrate; cis-Aconitate; 2-(alpha-Hydroxyethyl)thiamine diphosphate; Oxalosuccinate; 3-Carboxy-1-hydroxypropyl-ThPP; Enzyme N6-(lipoyl)lysine; Enzyme N6-(dihydrolipoyl)lysine; [Dihydrolipoyllysine-residue succinyltransferase] S-succinyldihydrolipoyllysine; [Dihydrolipoyllysine-residue acetyltransferase] S-acetyldihydrolipoyllysine

Modules complete in this genome:
Citrate cycle, first carbon oxidation, oxaloacetate => 2-oxoglutarate (M00010)
Citrate cycle, second carbon oxidation, 2-oxoglutarate => oxaloacetate (M00011)
Gluconeogenesis, oxaloacetate => fructose-6P (M00003)
Citrate cycle (TCA cycle, Krebs cycle) (M00009)
Pyruvate oxidation, pyruvate => acetyl-CoA (M00307)

Related pathways:
Glycolysis / Gluconeogenesis; Ascorbate and aldarate metabolism; Fatty acid biosynthesis; Fatty acid degradation; Oxidative phosphorylation; Arginine biosynthesis; Alanine, aspartate and glutamate metabolism; Valine, leucine and isoleucine degradation; Tyrosine metabolism; D-Amino acid metabolism; Glyoxylate and dicarboxylate metabolism
